A KEGG organism pathway
Organism: Enterobacter sp. ODB01 (Prokaryotes > Bacteria > Enterobacteria > Enterobacter)
Genes are placed on KEGG's reference pathway by orthology. The organism may not use every step.

## Reaction sequence 1 (genes listed for only part of it)
(1) L-Lysine => Cadaverine. Reaction R00462. No gene is listed for this step.
(2) Cadaverine => 5-Aminopentanal. Cadaverine + 2-Oxoglutarate <=> 5-Aminopentanal + L-Glutamate (R12214, EC 2.6.1.82). Catalysed by putrescine aminotransferase: A4308_03850.
(3) 5-Aminopentanal => 5-Aminopentanoate. 5-Aminopentanal + NAD+ + H2O <=> 5-Aminopentanoate + NADH + H+ (R12215, EC 1.2.1.19). Catalysed by aminobutyraldehyde dehydrogenase: A4308_16345.
(4) 5-Aminopentanoate <=> 5-Oxopentanoate. 5-Aminopentanoate + 2-Oxoglutarate <=> 5-Oxopentanoate + L-Glutamate (R02274, EC 2.6.1.48). Catalysed by 4-aminobutyrate aminotransferase / (S)-3-amino-2-methylpropionate transaminase / 5-aminovalerate transaminase: A4308_19030.
(5) 5-Oxopentanoate <=> Glutarate. 5-Oxopentanoate + NAD+ + H2O <=> Glutarate + NADH + H+ (R02401, EC 1.2.1.20). Catalysed by succinate-semialdehyde dehydrogenase / glutarate-semialdehyde dehydrogenase: gabD (A4308_04600).
(6) Glutarate + 2-Oxoglutarate => (S)-2-Hydroxyglutarate + Succinate. Reaction R12216. No gene is listed for this step.
(7) (S)-2-Hydroxyglutarate => 2-Oxoglutarate. Reaction R12217. No gene is listed for this step.

## Further reactions
  Crotonoyl-CoA => (S)-3-Hydroxybutanoyl-CoA. (S)-3-Hydroxybutanoyl-CoA <=> Crotonoyl-CoA + H2O (R03026, EC 4.2.1.17). Catalysed by enoyl-CoA hydratase: A4308_14965; 3-hydroxyacyl-CoA dehydrogenase / enoyl-CoA hydratase / 3-hydroxybutyryl-CoA epimerase: fadJ (A4308_20405); 3-hydroxyacyl-CoA dehydrogenase / enoyl-CoA hydratase / 3-hydroxybutyryl-CoA epimerase / enoyl-CoA isomerase: fadB (A4308_06045).
  (S)-3-Hydroxybutanoyl-CoA <=> Acetoacetyl-CoA. (S)-3-Hydroxybutanoyl-CoA + NAD+ <=> Acetoacetyl-CoA + NADH + H+ (R01975, EC 1.1.1.35). Catalysed by 3-hydroxyacyl-CoA dehydrogenase / enoyl-CoA hydratase / 3-hydroxybutyryl-CoA epimerase: fadJ; 3-hydroxyacyl-CoA dehydrogenase / enoyl-CoA hydratase / 3-hydroxybutyryl-CoA epimerase / enoyl-CoA isomerase: fadB.
  Acetoacetyl-CoA => Acetyl-CoA. 2 Acetyl-CoA <=> CoA + Acetoacetyl-CoA (R00238, EC 2.3.1.9). Catalysed by acetyl-CoA C-acetyltransferase: A4308_02825, A4308_13905.
  L-Lysine <=> D-Lysine (R00460, EC 5.1.1.10). Catalysed by amino-acid racemase: A4308_02800.
  2-Oxoadipate => (R)-2-Hydroxyglutarate. 2-Oxoadipate + Oxygen <=> (R)-2-Hydroxyglutarate + CO2 (R13011, EC 1.13.11.93). Catalysed by 2-oxoadipate dioxygenase/decarboxylase: A4308_15470.
  (R)-2-Hydroxyglutarate <=> 2-Oxoglutarate (R13036, EC 1.1.-.-). Catalysed by (R)-2-hydroxyglutarate dehydrogenase: A4308_13990.
  [Dihydrolipoyllysine-residue succinyltransferase] S-glutaryldihydrolipoyllysine => Glutaryl-CoA. Glutaryl-CoA + Enzyme N6-(dihydrolipoyl)lysine <=> CoA + [Dihydrolipoyllysine-residue succinyltransferase] S-glutaryldihydrolipoyllysine (R02571, EC 2.3.1.61). Catalysed by 2-oxoglutarate dehydrogenase E2 component (dihydrolipoamide succinyltransferase): A4308_10360.

The pathway described above: Lysine degradation - Enterobacter sp. ODB01
KEGG pathway end00310
Class: Metabolism > Amino acid metabolism
